Pantothenate and CoA biosynthesis in Corynebacterium argentoratense DSM 44202
Subsystem of 1348662.3 (emmamglass/Bacterial_Pathogens_GENRE_Database), a genome-scale metabolic model of Corynebacterium argentoratense DSM 44202. It holds 12 reactions and 11 genes.
The model file names no subsystems; reactions are grouped by the subsystem or pathway that their identifiers have in BiGG, VMH, KEGG or MetaCyc, so a group may be only a fragment of its pathway.
The model names genes by KEGG entries, such as caz:CARG_03425. These are probably homologs, not this organism's own genes.

1. ATP:pantothenate 4'-phosphotransferase, EC 2.7.1.33, 2.7.1.34
   Pantetheine + ATP ⇌ Phosphopantetheine + ADP + H+  (cytosol)
   Genes: caz:CARG_03425

2. Pantetheine-Phosphate Adenylyltransferase, EC 2.7.7.3
   ATP + Phosphopantetheine → Dephospho-CoA + PPi  (cytosol)
   Genes: caz:CARG_04215

3. Dephospho-Coa Kinase, EC 2.7.1.24
   ATP + Dephospho-CoA → ADP + CoA + H+  (cytosol)
   Genes: caz:CARG_04260

4. ATP:pantothenate 4'-phosphotransferase, EC 2.7.1.33
   PAN + ATP ⇌ 4-phosphopantothenate + ADP + H+  (cytosol)
   Genes: caz:CARG_03425

5. (R)-4'-Phosphopantothenate:L-Cysteine Ligase, EC 6.3.2.5
   4-phosphopantothenate + CTP + L-Cysteine → PPi + CMP + 2 H+ + (R)-4'-Phosphopantothenoyl-L-cysteine  (cytosol)
   Genes: caz:CARG_05190

6. ATP:pantothenate 4'-phosphotransferase, EC 2.7.1.33
   N-Pantothenoylcysteine + ATP ⇌ (R)-4'-Phosphopantothenoyl-L-cysteine + ADP + H+  (cytosol)
   Genes: caz:CARG_03425

7. N-[(R)-4'-Phosphopantothenoyl]-L-cysteine carboxy-lyase, EC 4.1.1.36
   (R)-4'-Phosphopantothenoyl-L-cysteine + H+ → CO2 + Phosphopantetheine  (cytosol)
   Genes: caz:CARG_05190

8. Acetolactate Synthase, EC 2.2.1.6
   2 Pyruvate + H+ → CO2 + ALCTT  (cytosol)
   Genes: caz:CARG_04030 or caz:CARG_04025

9. 2,3-Dihydroxy-3-Methylbutanoate:Nadp+ Oxidoreductase (Isomerizing), EC 1.1.1.86
   ALCTT + NADPH + H+ ⇌ NADP + 2,3-Dihydroxy-isovalerate  (cytosol)
   Genes: caz:CARG_04035

10. 2,3-Dihydroxy-3-methylbutanoate hydro-lyase, EC 4.2.1.9
   2,3-Dihydroxy-isovalerate → H2O + 3-Methyl-2-oxobutanoate  (cytosol)
   Genes: caz:CARG_04005

11. CoA:apo-[acyl-carrier-protein] pantetheinephosphotransferase, EC 2.7.8.-, 2.7.8.7
   apo-ACP + CoA ⇌ Adenosine 3-5-bisphosphate + ACP  (cytosol)
   Genes: acti:UA75_21480 or caz:CARG_01615

12. (R)-Pantoate:NADP+ 2-oxidoreductase, EC 1.1.1.169
   NADP + Pantoate ⇌ 2-Dehydropantoate + NADPH + H+  (cytosol)
   Genes: caz:CARG_07500